One subsystem of blankName (saracardoso/Metabolic_Models), a genome-scale metabolic model of Homo sapiens: 76 reactions and 13 genes.

- H2O + keratan sulfate I → 6-deoxy-L-galactose + keratan sulfate I, degradation product 1 in the extracellular. MAR07373 (EC 3.2.1.51), encoded by FUCA2 or FUCA1.
- H2O + keratan sulfate I → 6-deoxy-L-galactose + keratan sulfate I, degradation product 1 in the lysosome. MAR07375 (EC 3.2.1.51), encoded by FUCA2 or FUCA1.
- H2O + keratan sulfate I, degradation product 1 → [protein]-L-asparagine + keratan sulfate I, degradation product 2 in the lysosome. MAR07376 (EC 3.5.1.26), encoded by AGA.
- H2O + keratan sulfate I, degradation product 2 → keratan sulfate I, degradation product 3 + N-acetylglucosamine in the lysosome. MAR07377 (EC 3.2.1.96), encoded by ENGASE.
- H2O + keratan sulfate I, degradation product 3 → keratan sulfate I, degradation product 4 + N-acetylneuraminate in the lysosome. MAR07378 (EC 3.1.6.4, 3.2.1.18, 3.2.1.23, 3.4.16.5), encoded by CTSA and GALNS and GLB1 and NEU1.
- H2O + keratan sulfate I, degradation product 4 → H+ + keratan sulfate I, degradation product 5 + sulfate in the lysosome. MAR07379 (EC 3.1.6.4, 3.2.1.18, 3.2.1.23, 3.4.16.5), encoded by CTSA and GALNS and GLB1 and NEU1.
- 2 H2O + keratan sulfate I, degradation product 5 → 2 galactose + keratan sulfate I, degradation product 6 in the lysosome. MAR07380 (EC 3.1.6.4, 3.2.1.18, 3.2.1.23, 3.4.16.5), encoded by CTSA and GALNS and GLB1 and NEU1.
- H2O + keratan sulfate I, degradation product 6 → H+ + keratan sulfate I, degradation product 7 + sulfate in the lysosome. MAR07381 (EC 3.1.6.14), encoded by GNS.
- 2 H2O + keratan sulfate I, degradation product 7 → keratan sulfate I, degradation product 8 + 2 N-acetylglucosamine in the lysosome. MAR07383 (EC 3.2.1.52), encoded by HEXB or HEXD or HEXA.
- H2O + keratan sulfate I, degradation product 8 → galactose + keratan sulfate I, degradation product 9 in the lysosome. MAR07384 (EC 3.1.6.4, 3.2.1.18, 3.2.1.23, 3.4.16.5), encoded by CTSA and GALNS and GLB1 and NEU1.
- H2O + keratan sulfate I, degradation product 9 → H+ + keratan sulfate I, degradation product 10 + sulfate in the lysosome. MAR07385 (EC 3.1.6.14), encoded by GNS.
- H2O + keratan sulfate I, degradation product 10 → keratan sulfate I, degradation product 11 + N-acetylglucosamine in the lysosome. MAR07386 (EC 3.2.1.52), encoded by HEXB or HEXD or HEXA.
- H2O + keratan sulfate I, degradation product 11 → galactose + keratan sulfate I, degradation product 12 in the lysosome. MAR07388 (EC 3.1.6.4, 3.2.1.18, 3.2.1.23, 3.4.16.5), encoded by CTSA and GALNS and GLB1 and NEU1.
- H2O + keratan sulfate I, degradation product 12 → H+ + keratan sulfate I, degradation product 13 + sulfate in the lysosome. MAR07389 (EC 3.1.6.14), encoded by GNS.
- H2O + keratan sulfate I, degradation product 13 → keratan sulfate I, degradation product 14 + N-acetylglucosamine in the lysosome. MAR07390 (EC 3.2.1.52), encoded by HEXB or HEXD or HEXA.
- H2O + keratan sulfate I, degradation product 14 → galactose + keratan sulfate I, degradation product 15 in the lysosome. MAR07392 (EC 3.1.6.4, 3.2.1.18, 3.2.1.23, 3.4.16.5), encoded by CTSA and GALNS and GLB1 and NEU1.
- H2O + keratan sulfate I, degradation product 15 → H+ + keratan sulfate I, degradation product 16 + sulfate in the lysosome. MAR07393 (EC 3.1.6.14), encoded by GNS.
- H2O + keratan sulfate I, degradation product 16 → keratan sulfate I, degradation product 17 + N-acetylglucosamine in the lysosome. MAR07394 (EC 3.2.1.52), encoded by HEXB or HEXD or HEXA.
- H2O + keratan sulfate I, degradation product 17 → galactose + keratan sulfate I, degradation product 18 in the lysosome. MAR07396 (EC 3.1.6.4, 3.2.1.18, 3.2.1.23, 3.4.16.5), encoded by CTSA and GALNS and GLB1 and NEU1.
- H2O + keratan sulfate I, degradation product 18 → H+ + keratan sulfate I, degradation product 19 + sulfate in the lysosome. MAR07397 (EC 3.1.6.14), encoded by GNS.
- H2O + keratan sulfate I, degradation product 19 → keratan sulfate I, degradation product 20 + N-acetylglucosamine in the lysosome. MAR07399 (EC 3.2.1.52), encoded by HEXB or HEXD or HEXA.
- H2O + keratan sulfate I, degradation product 20 → galactose + keratan sulfate I, degradation product 21 in the lysosome. MAR07400 (EC 3.1.6.4, 3.2.1.18, 3.2.1.23, 3.4.16.5), encoded by CTSA and GALNS and GLB1 and NEU1.
- H2O + keratan sulfate I, degradation product 21 → H+ + keratan sulfate I, degradation product 22 + sulfate in the lysosome. MAR07401 (EC 3.1.6.14), encoded by GNS.
- H2O + keratan sulfate I, degradation product 22 → keratan sulfate I, degradation product 23 + N-acetylglucosamine in the lysosome. MAR07402 (EC 3.2.1.52), encoded by HEXB or HEXD or HEXA.
- H2O + keratan sulfate I, degradation product 23 → galactose + keratan sulfate I, degradation product 24 in the lysosome. MAR07404 (EC 3.1.6.4, 3.2.1.18, 3.2.1.23, 3.4.16.5), encoded by CTSA and GALNS and GLB1 and NEU1.
- H2O + keratan sulfate I, degradation product 24 → H+ + keratan sulfate I, degradation product 25 + sulfate in the lysosome. MAR07405 (EC 3.1.6.14), encoded by GNS.
- H2O + keratan sulfate I, degradation product 25 → keratan sulfate I, degradation product 26 + N-acetylglucosamine in the lysosome. MAR07406 (EC 3.2.1.52), encoded by HEXB or HEXD or HEXA.
- H2O + keratan sulfate I, degradation product 26 → galactose + keratan sulfate I, degradation product 27 in the lysosome. MAR07408 (EC 3.1.6.4, 3.2.1.18, 3.2.1.23, 3.4.16.5), encoded by CTSA and GALNS and GLB1 and NEU1.
- H2O + keratan sulfate I, degradation product 27 → H+ + keratan sulfate I, degradation product 28 + sulfate in the lysosome. MAR07409 (EC 3.1.6.14), encoded by GNS.
- H2O + keratan sulfate I, degradation product 28 → keratan sulfate I, degradation product 29 + N-acetylglucosamine in the lysosome. MAR07410 (EC 3.2.1.52), encoded by HEXB or HEXD or HEXA.
- H2O + keratan sulfate I, degradation product 29 → galactose + keratan sulfate I, degradation product 30 in the lysosome. MAR07412 (EC 3.1.6.4, 3.2.1.18, 3.2.1.23, 3.4.16.5), encoded by CTSA and GALNS and GLB1 and NEU1.
- H2O + keratan sulfate I, degradation product 30 → H+ + keratan sulfate I, degradation product 31 + sulfate in the lysosome. MAR07413 (EC 3.1.6.14), encoded by GNS.
- H2O + keratan sulfate I, degradation product 31 → keratan sulfate I, degradation product 32 + N-acetylglucosamine in the lysosome. MAR07414 (EC 3.2.1.52), encoded by HEXB or HEXD or HEXA.
- H2O + keratan sulfate I, degradation product 32 → galactose + keratan sulfate I, degradation product 33 in the lysosome. MAR07416 (EC 3.1.6.4, 3.2.1.18, 3.2.1.23, 3.4.16.5), encoded by CTSA and GALNS and GLB1 and NEU1.
- H2O + keratan sulfate I, degradation product 33 → H+ + keratan sulfate I, degradation product 34 + sulfate in the lysosome. MAR07417 (EC 3.1.6.14), encoded by GNS.
- H2O + keratan sulfate I, degradation product 34 → keratan sulfate I, degradation product 35 + N-acetylglucosamine in the lysosome. MAR07419 (EC 3.2.1.52), encoded by HEXB or HEXD or HEXA.
- H2O + keratan sulfate I, degradation product 35 → galactose + keratan sulfate I, degradation product 36 in the lysosome. MAR07420 (EC 3.1.6.4, 3.2.1.18, 3.2.1.23, 3.4.16.5), encoded by CTSA and GALNS and GLB1 and NEU1.
- H2O + keratan sulfate I, degradation product 36 → H+ + keratan sulfate I, degradation product 37 + sulfate in the lysosome. MAR07421 (EC 3.1.6.14), encoded by GNS.
- H2O + keratan sulfate I, degradation product 37 → keratan sulfate I, degradation product 38 + N-acetylglucosamine in the lysosome. MAR07422 (EC 3.2.1.52), encoded by HEXB or HEXD or HEXA.
- H2O + keratan sulfate I, degradation product 38 → galactose + keratan sulfate I, degradation product 39 in the lysosome. MAR07424 (EC 3.1.6.4, 3.2.1.18, 3.2.1.23, 3.4.16.5), encoded by CTSA and GALNS and GLB1 and NEU1.
- H2O + keratan sulfate I, degradation product 39 → keratan sulfate I, degradation product 40 + N-acetylglucosamine in the lysosome. MAR07425 (EC 3.2.1.52), encoded by HEXB or HEXD or HEXA.
- H2O + keratan sulfate I, degradation product 40 → galactose + keratan sulfate I, degradation product 41 in the lysosome. MAR07426 (EC 3.1.6.4, 3.2.1.18, 3.2.1.23, 3.4.16.5), encoded by CTSA and GALNS and GLB1 and NEU1.
- H2O + keratan sulfate I, degradation product 41 → (alpha-D-mannosyl)2-beta-D-mannosyl-N-acetylglucosamine + N-acetylglucosamine in the lysosome. MAR07427 (EC 3.2.1.52), encoded by HEXB or HEXD or HEXA.
- 2 H2O + keratan sulfate I, degradation product 36 → H+ + keratan sulfate I, degradation product 38 + N-acetylglucosamine + sulfate in the lysosome. MAR07423 (EC 3.2.1.52), encoded by HEXB or HEXD or HEXA.
- 2 H2O + keratan sulfate I, degradation product 33 → H+ + keratan sulfate I, degradation product 35 + N-acetylglucosamine + sulfate in the lysosome. MAR07418 (EC 3.2.1.52), encoded by HEXB or HEXD or HEXA.
- 2 H2O + keratan sulfate I, degradation product 30 → H+ + keratan sulfate I, degradation product 32 + N-acetylglucosamine + sulfate in the lysosome. MAR07415 (EC 3.2.1.52), encoded by HEXB or HEXD or HEXA.
- 2 H2O + keratan sulfate I, degradation product 27 → H+ + keratan sulfate I, degradation product 29 + N-acetylglucosamine + sulfate in the lysosome. MAR07411 (EC 3.2.1.52), encoded by HEXB or HEXD or HEXA.
- 2 H2O + keratan sulfate I, degradation product 24 → H+ + keratan sulfate I, degradation product 26 + N-acetylglucosamine + sulfate in the lysosome. MAR07407 (EC 3.2.1.52), encoded by HEXB or HEXD or HEXA.
- 2 H2O + keratan sulfate I, degradation product 21 → H+ + keratan sulfate I, degradation product 23 + N-acetylglucosamine + sulfate in the lysosome. MAR07403 (EC 3.2.1.52), encoded by HEXB or HEXD or HEXA.
- 2 H2O + keratan sulfate I, degradation product 18 → H+ + keratan sulfate I, degradation product 20 + N-acetylglucosamine + sulfate in the lysosome. MAR07398 (EC 3.2.1.52), encoded by HEXB or HEXD or HEXA.
- 2 H2O + keratan sulfate I, degradation product 15 → H+ + keratan sulfate I, degradation product 17 + N-acetylglucosamine + sulfate in the lysosome. MAR07395 (EC 3.2.1.52), encoded by HEXB or HEXD or HEXA.
- 2 H2O + keratan sulfate I, degradation product 12 → H+ + keratan sulfate I, degradation product 14 + N-acetylglucosamine + sulfate in the lysosome. MAR07391 (EC 3.2.1.52), encoded by HEXB or HEXD or HEXA.
- 2 H2O + keratan sulfate I, degradation product 9 → H+ + keratan sulfate I, degradation product 11 + N-acetylglucosamine + sulfate in the lysosome. MAR07387 (EC 3.2.1.52), encoded by HEXB or HEXD or HEXA.
- 3 H2O + keratan sulfate I, degradation product 6 → H+ + keratan sulfate I, degradation product 8 + 2 N-acetylglucosamine + sulfate in the lysosome. MAR07382 (EC 3.2.1.52), encoded by HEXB or HEXD or HEXA.
- H2O + keratan sulfate II (core 2-linked) → keratan sulfate II (core 2-linked), degradation product 1 + N-acetylneuraminate in the lysosome. MAR07455 (EC 3.1.6.4, 3.2.1.18, 3.2.1.23, 3.4.16.5), encoded by CTSA and GALNS and GLB1 and NEU1.
- H2O + keratan sulfate II (core 2-linked), degradation product 1 → H+ + keratan sulfate II (core 2-linked), degradation product 2 + sulfate in the lysosome. MAR07456 (EC 3.1.6.4, 3.2.1.18, 3.2.1.23, 3.4.16.5), encoded by CTSA and GALNS and GLB1 and NEU1.
- 2 H2O + keratan sulfate II (core 2-linked), degradation product 2 → 2 galactose + keratan sulfate II (core 2-linked), degradation product 3 in the lysosome. MAR07457 (EC 3.1.6.4, 3.2.1.18, 3.2.1.23, 3.4.16.5), encoded by CTSA and GALNS and GLB1 and NEU1.
- H2O + keratan sulfate II (core 2-linked), degradation product 3 → H+ + keratan sulfate II (core 2-linked), degradation product 4 + sulfate in the lysosome. MAR07458 (EC 3.1.6.14), encoded by GNS.
- H2O + keratan sulfate II (core 2-linked), degradation product 4 → keratan sulfate II (core 2-linked), degradation product 5 + N-acetylglucosamine in the lysosome. MAR07460 (EC 3.2.1.52), encoded by HEXB or HEXD or HEXA.
- H2O + keratan sulfate II (core 2-linked), degradation product 5 → galactose + keratan sulfate II (core 2-linked), degradation product 6 in the lysosome. MAR07461 (EC 3.1.6.4, 3.2.1.18, 3.2.1.23, 3.4.16.5), encoded by CTSA and GALNS and GLB1 and NEU1.
- 2 H2O + keratan sulfate II (core 2-linked), degradation product 6 → H+ + keratan sulfate II (core 2-linked), degradation product 8 + N-acetylglucosamine + sulfate in the lysosome. MAR07462 (EC 3.2.1.52), encoded by HEXB or HEXD or HEXA.
- H2O + keratan sulfate II (core 2-linked), degradation product 8 → galactose + keratan sulfate II (core 2-linked), degradation product 9 in the lysosome. MAR07465 (EC 3.1.6.4, 3.2.1.18, 3.2.1.23, 3.4.16.5), encoded by CTSA and GALNS and GLB1 and NEU1.
- H2O + keratan sulfate II (core 2-linked), degradation product 9 → F1alpha + N-acetylglucosamine in the lysosome. MAR07466 (EC 3.2.1.52), encoded by HEXB or HEXD or HEXA.
- F1alpha + H2O → core 6 + galactose in the lysosome. MAR07467 (EC 3.1.6.4, 3.2.1.18, 3.2.1.23, 3.4.16.5), encoded by CTSA and GALNS and GLB1 and NEU1.
- core 6 + H2O → N-acetylglucosamine + Tn-antigen in the lysosome. MAR07468, no gene assigned.
- H+ + Tn-antigen + UDP → [protein]-L-serine + UDP-N-acetyl-D-galactosamine in the lysosome. MAR07469 (EC 3.2.1.49), encoded by NAGA.
- H+ + Tn-antigen + UDP → UDP-N-acetyl-D-galactosamine + Protein-Linked Serine Or Threonine Residue (O-Glycosylation Site) in the lysosome. N-Acetylgalactosaminidase, Alpha- (EC 3.2.1.49), encoded by NAGA. PMID 2174888, 2551294. Closed in the default model.
- H2O + keratan sulfate II (core 2-linked), degradation product 6 → H+ + keratan sulfate II (core 2-linked), degradation product 7 + sulfate in the lysosome. MAR07463 (EC 3.1.6.14), encoded by GNS.
- H2O + keratan sulfate II (core 2-linked), degradation product 7 → keratan sulfate II (core 2-linked), degradation product 8 + N-acetylglucosamine in the lysosome. MAR07464 (EC 3.2.1.52), encoded by HEXB or HEXD or HEXA.
- 2 H2O + keratan sulfate II (core 2-linked), degradation product 3 → H+ + keratan sulfate II (core 2-linked), degradation product 5 + N-acetylglucosamine + sulfate in the lysosome. MAR07459 (EC 3.2.1.52), encoded by HEXB or HEXD or HEXA.
- H2O + keratan sulfate II (core 4-linked) → keratan sulfate II (core 4-linked), degradation product 1 + N-acetylneuraminate in the lysosome. MAR07484 (EC 3.1.6.4, 3.2.1.18, 3.2.1.23, 3.4.16.5), encoded by CTSA and GALNS and GLB1 and NEU1.
- H2O + keratan sulfate II (core 4-linked), degradation product 1 → H+ + keratan sulfate II (core 4-linked), degradation product 2 + sulfate in the lysosome. MAR07485 (EC 3.1.6.4, 3.2.1.18, 3.2.1.23, 3.4.16.5), encoded by CTSA and GALNS and GLB1 and NEU1.
- 2 H2O + keratan sulfate II (core 4-linked), degradation product 2 → 2 galactose + keratan sulfate II (core 4-linked), degradation product 3 in the lysosome. MAR07486 (EC 3.1.6.4, 3.2.1.18, 3.2.1.23, 3.4.16.5), encoded by CTSA and GALNS and GLB1 and NEU1.
- H2O + keratan sulfate II (core 4-linked), degradation product 3 → H+ + keratan sulfate II (core 4-linked), degradation product 4 + sulfate in the lysosome. MAR07487 (EC 3.1.6.14), encoded by GNS.
- 2 H2O + keratan sulfate II (core 4-linked), degradation product 4 → keratan sulfate II (core 2-linked), degradation product 5 + 2 N-acetylglucosamine in the lysosome. MAR07489 (EC 3.2.1.52), encoded by HEXB or HEXD or HEXA.
- 3 H2O + keratan sulfate II (core 4-linked), degradation product 3 → H+ + keratan sulfate II (core 2-linked), degradation product 5 + 2 N-acetylglucosamine + sulfate in the lysosome. MAR07488 (EC 3.2.1.52), encoded by HEXB or HEXD or HEXA.

Genes: FUCA2, FUCA1, AGA, ENGASE, CTSA, GALNS, GLB1, NEU1, GNS, HEXB, HEXD, HEXA, NAGA

Subsystem: Keratan sulfate degradation